AGORA2 Bacillus cereus VD166: Citric acid cycle
Organism: Bacillus cereus VD166
24 reactions and 29 genes.

- Citrate <-> cis-Aconitate + H2O in the cytosol. aconitase (half-reaction A, Citrate hydro-lyase) (EC 4.2.1.3), encoded by IK9_RS06390 and (IK9_RS06390 or WP_000238551.1).
- cis-Aconitate + H2O <-> Isocitrate in the cytosol. aconitase (half-reaction B, Isocitrate hydro-lyase) (EC 4.2.1.3), encoded by IK9_RS06390 and (IK9_RS06390 or WP_000238551.1).
- Isocitrate + NAD+ -> 2-Oxoglutarate + CO2 + NADH in the cytosol. isocitrate dehydrogenase NAD irreversible, no gene assigned.
- 2-Oxoglutarate + H+ + Thiamine diphosphate -> 3-Carboxy-1-hydroxypropyl-ThPP + CO2 in the cytosol. 2-oxoglutarate dehydrogenase (EC 1.2.4.2), encoded by 1053240.3.3596_11.peg or 1053240.3.3597_12.peg.
- 3-Carboxy-1-hydroxypropyl-ThPP + lipoamide <-> S-Succinyldihydrolipoamide + Thiamine diphosphate in the cytosol. 3-Carboxy-1-hydroxypropyl-ThPP:lipoamide (EC 1.2.4.2), encoded by 1053240.3.3596_11.peg or 1053240.3.3597_12.peg.
- Isocitrate + NADP+ -> 2-Oxoglutarate + CO2 + NADPH in the cytosol. Isocitrate Dehydrogenase (NADP) (EC 1.1.1.42), encoded by 1053240.3.286_7.peg.
- Isocitrate -> glyoxylate + Succinate in the cytosol. Isocitrate lyase (EC 4.1.3.1), encoded by 1053240.3.3725_41.peg.
- FAD + Succinate -> FADH2 + Fumarate in the cytosol. succinate dehydrogenase, encoded by (IK9_RS01950 or WP_000676750.1) and IK9_RS01955 and (WP_001053553.1 or IK9_RS01945).
- Fumarate + Ubiquinol-8 -> Ubiquinone-8 + Succinate in the cytosol. fumarate reductase (EC 1.3.99.1), no gene assigned.
- Ubiquinone-8 + Succinate -> Fumarate + Ubiquinol-8 in the cytosol. succinate dehydrogenase (irreversible) (EC 1.3.5.2), encoded by 1053240.3.362_32.peg or 1053240.3.363_27.peg or 1053240.3.364_28.peg.
- Fumarate + H2O <-> L-malate in the cytosol. Fumarase (EC 4.2.1.2), encoded by 1053240.3.3142_36.peg or 1053240.3.4802_34.peg.
- FAD + L-malate -> FADH2 + Oxaloacetate in the cytosol. (S)-Malate:FAD oxidoreductase, irreversible, encoded by IK9_RS10130 or WP_000069137.1.
- L-malate + NAD+ <-> H+ + NADH + Oxaloacetate in the cytosol. Malate Dehydrogenase (EC 1.1.1.299, 1.1.1.37), encoded by 1053240.3.287_38.peg.
- ITP(3-) + Oxaloacetate -> CO2 + IDP(3-) + Phosphoenolpyruvate in the cytosol. ITP oxaloacetate carboxy lyase adding ITP phosphoenolpyruvate forming, irreversible, encoded by IK9_RS05185 or WP_000911742.1.
- Citrate + CoA + H+ <-> Acetyl-CoA + H2O + Oxaloacetate in the cytosol. Oxaloacetate synthase, reversible (EC 2.3.3.1, 2.3.3.3, 4.1.3.7), encoded by 1053240.3.285.peg.
- ATP + Oxaloacetate -> ADP + CO2 + Phosphoenolpyruvate in the cytosol. phosphoenolpyruvate carboxykinase (EC 4.1.1.49), encoded by IK9_RS00690.
- L-malate + Ubiquinone-8 -> Oxaloacetate + Ubiquinol-8 in the cytosol. Malate dehydrogenase (ubiquinone 8 as acceptor) (EC 1.1.5.4), encoded by 1053240.3.2013_40.peg.
- L-malate + Menaquinone 8 -> Menaquinol 8 + Oxaloacetate in the cytosol. Malate dehydrogenase (menaquinone 8 as acceptor) (EC 1.1.5.4), encoded by 1053240.3.2013_40.peg.
- L-malate + NAD+ -> CO2 + NADH + Pyruvate in the cytosol. malic enzyme (NAD) (EC 1.1.1.38), encoded by IK9_RS15565 or WP_002195357.1.
- Menaquinone 8 + Succinate -> Fumarate + Menaquinol 8 in the cytosol. succinate dehydrogenase (irreversible) (menaquinone8), encoded by 1053240.3.362_32.peg or 1053240.3.363_27.peg or 1053240.3.364_28.peg.
- ATP + CoA + Succinate <-> ADP + phosphate + Succinyl-CoA in the cytosol. succinyl-CoA synthetase (ADP-forming) (EC 6.2.1.5), encoded by 1053240.3.1039_21.peg or 1053240.3.1040_20.peg or 1053240.3.151_20.peg.
- dihydrolipoamide + Succinyl-CoA -> S-Succinyldihydrolipoamide + CoA in the cytosol. succinyl-CoA:enzyme N6-(dihydrolipoyl)lysine S-succinyltransferase, irreversible, encoded by 1053240.3.3596_11.peg or 1053240.3.3597_12.peg.
- Citrate -> Acetate + Oxaloacetate in the cytosol. Citrate Lyase (EC 4.1.3.6), no gene assigned.
- FADH2 + Ubiquinone-8 <-> FAD + Ubiquinol-8 in the cytosol. succinate dehyrdogenase (EC 1.3.99.1), encoded by ((WP_000676750.1 or IK9_RS01950) and IK9_RS01955) or (WP_001053553.1 or IK9_RS01945).

Genes: 1053240.3.3596_11.peg, 1053240.3.3597_12.peg, IK9_RS06390, WP_000238551.1, 1053240.3.3142_36.peg, 1053240.3.4802_34.peg, 1053240.3.286_7.peg, 1053240.3.3725_41.peg, IK9_RS10130, WP_000069137.1, 1053240.3.287_38.peg, 1053240.3.2013_40.peg, IK9_RS15565, WP_002195357.1, IK9_RS05185, WP_000911742.1, 1053240.3.285.peg, IK9_RS00690, IK9_RS01950, WP_000676750.1, IK9_RS01955, WP_001053553.1, IK9_RS01945, 1053240.3.362_32.peg, 1053240.3.363_27.peg, 1053240.3.364_28.peg, 1053240.3.1039_21.peg, 1053240.3.1040_20.peg, 1053240.3.151_20.peg